Gut microbiome atlas model msp_0845: Sulfur metabolism
Organism: [Clostridium] sp. CAG:440 (metagenomic species pangenome msp_0845)
4 reactions.
The model file names no subsystems; reactions are grouped by the subsystem or pathway that their identifiers have in BiGG, VMH, KEGG or MetaCyc, so a group may be only a fragment of its pathway.

1. 3'-Phospho-5'-adenylyl sulfate 3'(2')-phosphohydrolase (rxn00360), EC 3.1.3.7
   H2O + 3-phosphoadenylylsulfate → Phosphate + H+ + APS  (cytosol)

2. Sulfur:oxygen oxidoreductase (rxn00565), EC 1.13.11.18
   H2O + O2 + S → H+ + Sulfite  (cytosol)

3. Sulfite:oxygen oxidoreductase (rxn00383), EC 1.8.3.1
   H2O + O2 + Sulfite → H2O2 + Sulfate + H+  (cytosol)

4. hydrogen-sulfide:NADP+ oxidoreductase (rxn00623), EC 1.8.1.2, 1.8.2.2
   3 NADPH + 4 H+ + Sulfite → 3 H2O + 3 NADP + H2S  (cytosol)